A KEGG organism pathway
Organism: Shigella dysenteriae Sd197 (Prokaryotes > Bacteria > Enterobacteria > Shigella)
Projected from a reference pathway through KEGG orthologs, so not all of it need apply to this organism.

Reaction sequence 1
Step 1: Acetyl-[acyl-carrier protein] + Malonyl-[acyl-carrier protein] => Acetoacetyl-[acp]. Acetyl-[acyl-carrier protein] + Malonyl-[acyl-carrier protein] <=> Acetoacetyl-[acp] + CO2 + Acyl-carrier protein (R04355, EC 2.3.1.179, 2.3.1.41). Catalysed by 3-oxoacyl-[acyl-carrier-protein] synthase I: fabB (SDY_2522); 3-oxoacyl-[acyl-carrier-protein] synthase II: fabF (SDY_2055), SDY_3629.
Step 2: Acetoacetyl-[acp] => (3R)-3-Hydroxybutanoyl-[acyl-carrier protein]. (3R)-3-Hydroxybutanoyl-[acyl-carrier protein] + NADP+ <=> Acetoacetyl-[acp] + NADPH + H+ (R04533, EC 1.1.1.100). Catalysed by 3-oxoacyl-[acyl-carrier protein] reductase: fabG (SDY_2057).
Step 3: (3R)-3-Hydroxybutanoyl-[acyl-carrier protein] => But-2-enoyl-[acyl-carrier protein]. (3R)-3-Hydroxybutanoyl-[acyl-carrier protein] <=> But-2-enoyl-[acyl-carrier protein] + H2O (R04428, EC 4.2.1.59). Catalysed by 3-hydroxyacyl-[acyl-carrier protein] dehydratase / trans-2-decenoyl-[acyl-carrier protein] isomerase: fabA (SDY_0927); 3-hydroxyacyl-[acyl-carrier-protein] dehydratase: fabZ (SDY_0196).
Step 4: But-2-enoyl-[acyl-carrier protein] => Butyryl-[acp]. Butyryl-[acp] + NAD+ <=> But-2-enoyl-[acyl-carrier protein] + NADH + H+ (R04429, EC 1.3.1.9). Catalysed by enoyl-[acyl-carrier protein] reductase I: fabI (SDY_1368). Alternatively: Butyryl-[acp] + NADP+ <=> But-2-enoyl-[acyl-carrier protein] + NADPH + H+ (R04430, EC 1.3.1.10). Catalysed by enoyl-[acyl-carrier protein] reductase I: fabI.
Step 5: Butyryl-[acp] + Malonyl-[acyl-carrier protein] => 3-Oxohexanoyl-[acp]. Butyryl-[acp] + Malonyl-[acyl-carrier protein] <=> 3-Oxohexanoyl-[acp] + CO2 + Acyl-carrier protein (R04952, EC 2.3.1.179, 2.3.1.41). Catalysed by 3-oxoacyl-[acyl-carrier-protein] synthase I: fabB; 3-oxoacyl-[acyl-carrier-protein] synthase II: fabF, SDY_3629.
Step 6: 3-Oxohexanoyl-[acp] => (3R)-3-Hydroxyhexanoyl-[acyl-carrier protein]. (3R)-3-Hydroxyhexanoyl-[acyl-carrier protein] + NADP+ <=> 3-Oxohexanoyl-[acp] + NADPH + H+ (R04953, EC 1.1.1.100). Catalysed by 3-oxoacyl-[acyl-carrier protein] reductase: fabG.
Step 7: (3R)-3-Hydroxyhexanoyl-[acyl-carrier protein] => trans-Hex-2-enoyl-[acp]. (3R)-3-Hydroxyhexanoyl-[acyl-carrier protein] <=> trans-Hex-2-enoyl-[acp] + H2O (R04954, EC 4.2.1.59). Catalysed by 3-hydroxyacyl-[acyl-carrier protein] dehydratase / trans-2-decenoyl-[acyl-carrier protein] isomerase: fabA; 3-hydroxyacyl-[acyl-carrier-protein] dehydratase: fabZ.
Step 8: trans-Hex-2-enoyl-[acp] => Hexanoyl-[acp]. Hexanoyl-[acp] + NAD+ <=> trans-Hex-2-enoyl-[acp] + NADH + H+ (R04955, EC 1.3.1.9). Catalysed by enoyl-[acyl-carrier protein] reductase I: fabI. Alternatively: Hexanoyl-[acp] + NADP+ <=> trans-Hex-2-enoyl-[acp] + NADPH + H+ (R04956, EC 1.3.1.10). Catalysed by enoyl-[acyl-carrier protein] reductase I: fabI.
Step 9: Hexanoyl-[acp] + Malonyl-[acyl-carrier protein] => 3-Oxooctanoyl-[acp]. Hexanoyl-[acp] + Malonyl-[acyl-carrier protein] <=> 3-Oxooctanoyl-[acp] + CO2 + Acyl-carrier protein (R04957, EC 2.3.1.179, 2.3.1.41). Catalysed by 3-oxoacyl-[acyl-carrier-protein] synthase I: fabB; 3-oxoacyl-[acyl-carrier-protein] synthase II: fabF, SDY_3629.
Step 10: 3-Oxooctanoyl-[acp] => (3R)-3-Hydroxyoctanoyl-[acyl-carrier protein]. (3R)-3-Hydroxyoctanoyl-[acyl-carrier protein] + NADP+ <=> 3-Oxooctanoyl-[acp] + NADPH + H+ (R04536, EC 1.1.1.100). Catalysed by 3-oxoacyl-[acyl-carrier protein] reductase: fabG.
Step 11: (3R)-3-Hydroxyoctanoyl-[acyl-carrier protein] => trans-Oct-2-enoyl-[acp]. (3R)-3-Hydroxyoctanoyl-[acyl-carrier protein] <=> trans-Oct-2-enoyl-[acp] + H2O (R04537, EC 4.2.1.59). Catalysed by 3-hydroxyacyl-[acyl-carrier protein] dehydratase / trans-2-decenoyl-[acyl-carrier protein] isomerase: fabA; 3-hydroxyacyl-[acyl-carrier-protein] dehydratase: fabZ.
Step 12: trans-Oct-2-enoyl-[acp] => Octanoyl-[acp]. Octanoyl-[acp] + NAD+ <=> trans-Oct-2-enoyl-[acp] + NADH + H+ (R04958, EC 1.3.1.9). Catalysed by enoyl-[acyl-carrier protein] reductase I: fabI. Alternatively: Octanoyl-[acp] + NADP+ <=> trans-Oct-2-enoyl-[acp] + NADPH + H+ (R04959, EC 1.3.1.10). Catalysed by enoyl-[acyl-carrier protein] reductase I: fabI.
Step 13: Octanoyl-[acp] + Malonyl-[acyl-carrier protein] => 3-Oxodecanoyl-[acp]. Octanoyl-[acp] + Malonyl-[acyl-carrier protein] <=> 3-Oxodecanoyl-[acp] + CO2 + Acyl-carrier protein (R04960, EC 2.3.1.179, 2.3.1.41). Catalysed by 3-oxoacyl-[acyl-carrier-protein] synthase I: fabB; 3-oxoacyl-[acyl-carrier-protein] synthase II: fabF, SDY_3629.
Step 14: 3-Oxodecanoyl-[acp] => (3R)-3-Hydroxydecanoyl-[acyl-carrier protein]. (3R)-3-Hydroxydecanoyl-[acyl-carrier protein] + NADP+ <=> 3-Oxodecanoyl-[acp] + NADPH (R04534, EC 1.1.1.100). Catalysed by 3-oxoacyl-[acyl-carrier protein] reductase: fabG.
Step 15: (3R)-3-Hydroxydecanoyl-[acyl-carrier protein] => trans-Dec-2-enoyl-[acp]. (3R)-3-Hydroxydecanoyl-[acyl-carrier protein] <=> trans-Dec-2-enoyl-[acp] + H2O (R04535, EC 4.2.1.59). Catalysed by 3-hydroxyacyl-[acyl-carrier protein] dehydratase / trans-2-decenoyl-[acyl-carrier protein] isomerase: fabA; 3-hydroxyacyl-[acyl-carrier-protein] dehydratase: fabZ.
Step 16: trans-Dec-2-enoyl-[acp] => Decanoyl-[acp]. Decanoyl-[acp] + NAD+ <=> trans-Dec-2-enoyl-[acp] + NADH + H+ (R04961, EC 1.3.1.9). Catalysed by enoyl-[acyl-carrier protein] reductase I: fabI. Alternatively: Decanoyl-[acp] + NADP+ <=> trans-Dec-2-enoyl-[acp] + NADPH + H+ (R04962, EC 1.3.1.10). Catalysed by enoyl-[acyl-carrier protein] reductase I: fabI.
Step 17: Decanoyl-[acp] + Malonyl-[acyl-carrier protein] => 3-Oxododecanoyl-[acp]. Decanoyl-[acp] + Malonyl-[acyl-carrier protein] <=> 3-Oxododecanoyl-[acp] + CO2 + Acyl-carrier protein (R04963, EC 2.3.1.179, 2.3.1.41). Catalysed by 3-oxoacyl-[acyl-carrier-protein] synthase I: fabB; 3-oxoacyl-[acyl-carrier-protein] synthase II: fabF, SDY_3629.
Step 18: 3-Oxododecanoyl-[acp] => (3R)-3-Hydroxydodecanoyl-[acyl-carrier protein]. (3R)-3-Hydroxydodecanoyl-[acyl-carrier protein] + NADP+ <=> 3-Oxododecanoyl-[acp] + NADPH + H+ (R04964, EC 1.1.1.100). Catalysed by 3-oxoacyl-[acyl-carrier protein] reductase: fabG.
Step 19: (3R)-3-Hydroxydodecanoyl-[acyl-carrier protein] => trans-Dodec-2-enoyl-[acp]. (3R)-3-Hydroxydodecanoyl-[acyl-carrier protein] <=> trans-Dodec-2-enoyl-[acp] + H2O (R04965, EC 4.2.1.59). Catalysed by 3-hydroxyacyl-[acyl-carrier protein] dehydratase / trans-2-decenoyl-[acyl-carrier protein] isomerase: fabA; 3-hydroxyacyl-[acyl-carrier-protein] dehydratase: fabZ.
Step 20: trans-Dodec-2-enoyl-[acp] => Dodecanoyl-[acyl-carrier protein]. Dodecanoyl-[acyl-carrier protein] + NAD+ <=> trans-Dodec-2-enoyl-[acp] + NADH + H+ (R04724, EC 1.3.1.9). Catalysed by enoyl-[acyl-carrier protein] reductase I: fabI. Alternatively: Dodecanoyl-[acyl-carrier protein] + NADP+ <=> trans-Dodec-2-enoyl-[acp] + NADPH + H+ (R04725, EC 1.3.1.10). Catalysed by enoyl-[acyl-carrier protein] reductase I: fabI.
Step 21: Dodecanoyl-[acyl-carrier protein] + Malonyl-[acyl-carrier protein] => 3-Oxotetradecanoyl-[acp]. Dodecanoyl-[acyl-carrier protein] + Malonyl-[acyl-carrier protein] <=> 3-Oxotetradecanoyl-[acp] + CO2 + Acyl-carrier protein (R04726, EC 2.3.1.179, 2.3.1.41). Catalysed by 3-oxoacyl-[acyl-carrier-protein] synthase I: fabB; 3-oxoacyl-[acyl-carrier-protein] synthase II: fabF, SDY_3629.
Step 22: 3-Oxotetradecanoyl-[acp] => (3R)-3-Hydroxytetradecanoyl-[acyl-carrier protein]. (3R)-3-Hydroxytetradecanoyl-[acyl-carrier protein] + NADP+ <=> 3-Oxotetradecanoyl-[acp] + NADPH + H+ (R04566, EC 1.1.1.100). Catalysed by 3-oxoacyl-[acyl-carrier protein] reductase: fabG.
Step 23: (3R)-3-Hydroxytetradecanoyl-[acyl-carrier protein] => trans-Tetradec-2-enoyl-[acp]. (3R)-3-Hydroxytetradecanoyl-[acyl-carrier protein] <=> trans-Tetradec-2-enoyl-[acp] + H2O (R04568, EC 4.2.1.59). Catalysed by 3-hydroxyacyl-[acyl-carrier protein] dehydratase / trans-2-decenoyl-[acyl-carrier protein] isomerase: fabA; 3-hydroxyacyl-[acyl-carrier-protein] dehydratase: fabZ.
Step 24: trans-Tetradec-2-enoyl-[acp] => Tetradecanoyl-[acp]. Tetradecanoyl-[acp] + NAD+ <=> trans-Tetradec-2-enoyl-[acp] + NADH + H+ (R04966, EC 1.3.1.9). Catalysed by enoyl-[acyl-carrier protein] reductase I: fabI. Alternatively: Tetradecanoyl-[acp] + NADP+ <=> trans-Tetradec-2-enoyl-[acp] + NADPH + H+ (R04967, EC 1.3.1.10). Catalysed by enoyl-[acyl-carrier protein] reductase I: fabI.
Step 25: Tetradecanoyl-[acp] + Malonyl-[acyl-carrier protein] => 3-Oxohexadecanoyl-[acp]. Tetradecanoyl-[acp] + Malonyl-[acyl-carrier protein] <=> 3-Oxohexadecanoyl-[acp] + CO2 + Acyl-carrier protein (R04968, EC 2.3.1.179, 2.3.1.41). Catalysed by 3-oxoacyl-[acyl-carrier-protein] synthase I: fabB; 3-oxoacyl-[acyl-carrier-protein] synthase II: fabF, SDY_3629.
Step 26: 3-Oxohexadecanoyl-[acp] => (3R)-3-Hydroxypalmitoyl-[acyl-carrier protein]. (3R)-3-Hydroxypalmitoyl-[acyl-carrier protein] + NADP+ <=> 3-Oxohexadecanoyl-[acp] + NADPH + H+ (R04543, EC 1.1.1.100). Catalysed by 3-oxoacyl-[acyl-carrier protein] reductase: fabG.
Step 27: (3R)-3-Hydroxypalmitoyl-[acyl-carrier protein] => trans-Hexadec-2-enoyl-[acp]. (3R)-3-Hydroxypalmitoyl-[acyl-carrier protein] <=> trans-Hexadec-2-enoyl-[acp] + H2O (R04544, EC 4.2.1.59). Catalysed by 3-hydroxyacyl-[acyl-carrier protein] dehydratase / trans-2-decenoyl-[acyl-carrier protein] isomerase: fabA; 3-hydroxyacyl-[acyl-carrier-protein] dehydratase: fabZ.
Step 28: trans-Hexadec-2-enoyl-[acp] => Hexadecanoyl-[acp]. Hexadecanoyl-[acp] + NAD+ <=> trans-Hexadec-2-enoyl-[acp] + NADH + H+ (R04969, EC 1.3.1.9). Catalysed by enoyl-[acyl-carrier protein] reductase I: fabI. Alternatively: Hexadecanoyl-[acp] + NADP+ <=> trans-Hexadec-2-enoyl-[acp] + NADPH + H+ (R04970, EC 1.3.1.10). Catalysed by enoyl-[acyl-carrier protein] reductase I: fabI.

Reaction sequence 2 (genes listed for only part of it)
Step 1: Acetyl-CoA => Malonyl-CoA. ATP + Acetyl-CoA + HCO3- <=> ADP + Orthophosphate + Malonyl-CoA (R00742, EC 6.4.1.2). Catalysed by acetyl-CoA carboxylase, biotin carboxylase subunit: accC (SDY_3433); acetyl-CoA carboxylase carboxyl transferase subunit alpha: accA (SDY_0201); acetyl-CoA carboxylase carboxyl transferase subunit beta: accD (SDY_2515); acetyl-CoA carboxylase biotin carboxyl carrier protein: accB (SDY_3432).
Step 2: Malonyl-CoA => Malonyl-[acyl-carrier protein]. Malonyl-CoA + Acyl-carrier protein <=> CoA + Malonyl-[acyl-carrier protein] (R01626, EC 2.3.1.39). Catalysed by [acyl-carrier-protein] S-malonyltransferase: fabD (SDY_2058).
Step 3: From the substrate of step 1: Acetyl-CoA => Acetyl-[acyl-carrier protein]. Reaction R01624. No gene is listed for this step.
Step 4: Acetyl-[acyl-carrier protein] + Malonyl-[acyl-carrier protein] => Acetoacetyl-[acp]. Reaction R04355 (fabB, fabF, SDY_3629), as in step 1 of reaction sequence 1.
Alternative to steps 3-4: Acetyl-CoA + Malonyl-[acyl-carrier protein] => Acetoacetyl-[acp]. Acetyl-CoA + Malonyl-[acyl-carrier protein] <=> Acetoacetyl-[acp] + CoA + CO2 (R10707, EC 2.3.1.180). Catalysed by 3-oxoacyl-[acyl-carrier-protein] synthase III: fabH (SDY_2059).

Reaction sequence 3 (genes listed for only part of it)
Step 1: Palmitoyl-CoA => trans-Hexadec-2-enoyl-CoA. Reaction R01279. No gene is listed for this step.
Step 2: trans-Hexadec-2-enoyl-CoA <=> (S)-3-Hydroxyhexadecanoyl-CoA. (S)-3-Hydroxyhexadecanoyl-CoA <=> trans-Hexadec-2-enoyl-CoA + H2O (R04738, EC 4.2.1.17). Catalysed by 3-hydroxyacyl-CoA dehydrogenase / enoyl-CoA hydratase / 3-hydroxybutyryl-CoA epimerase: SDY_2542; 3-hydroxyacyl-CoA dehydrogenase / enoyl-CoA hydratase / 3-hydroxybutyryl-CoA epimerase / enoyl-CoA isomerase: fadB (SDY_3899).
Step 3: (S)-3-Hydroxyhexadecanoyl-CoA <=> 3-Oxopalmitoyl-CoA. (S)-3-Hydroxyhexadecanoyl-CoA + NAD+ <=> 3-Oxopalmitoyl-CoA + NADH + H+ (R04737, EC 1.1.1.35). Catalysed by 3-hydroxyacyl-CoA dehydrogenase / enoyl-CoA hydratase / 3-hydroxybutyryl-CoA epimerase: SDY_2542; 3-hydroxyacyl-CoA dehydrogenase / enoyl-CoA hydratase / 3-hydroxybutyryl-CoA epimerase / enoyl-CoA isomerase: fadB.
Step 4: 3-Oxopalmitoyl-CoA <=> Tetradecanoyl-CoA + Acetyl-CoA. Tetradecanoyl-CoA + Acetyl-CoA <=> CoA + 3-Oxopalmitoyl-CoA (R03991, EC 2.3.1.16). Catalysed by acetyl-CoA acyltransferase: SDY_2543, fadA (SDY_3900).
Step 5: Tetradecanoyl-CoA => trans-Tetradec-2-enoyl-CoA. Reaction R03990. No gene is listed for this step.
Step 6: trans-Tetradec-2-enoyl-CoA <=> (S)-3-Hydroxytetradecanoyl-CoA. (S)-3-Hydroxytetradecanoyl-CoA <=> trans-Tetradec-2-enoyl-CoA + H2O (R04740, EC 4.2.1.17). Catalysed by 3-hydroxyacyl-CoA dehydrogenase / enoyl-CoA hydratase / 3-hydroxybutyryl-CoA epimerase: SDY_2542; 3-hydroxyacyl-CoA dehydrogenase / enoyl-CoA hydratase / 3-hydroxybutyryl-CoA epimerase / enoyl-CoA isomerase: fadB.
Step 7: (S)-3-Hydroxytetradecanoyl-CoA <=> 3-Oxotetradecanoyl-CoA. (S)-3-Hydroxytetradecanoyl-CoA + NAD+ <=> 3-Oxotetradecanoyl-CoA + NADH (R04739, EC 1.1.1.35). Catalysed by 3-hydroxyacyl-CoA dehydrogenase / enoyl-CoA hydratase / 3-hydroxybutyryl-CoA epimerase: SDY_2542; 3-hydroxyacyl-CoA dehydrogenase / enoyl-CoA hydratase / 3-hydroxybutyryl-CoA epimerase / enoyl-CoA isomerase: fadB.
Step 8: 3-Oxotetradecanoyl-CoA <=> Lauroyl-CoA + Acetyl-CoA. Lauroyl-CoA + Acetyl-CoA <=> CoA + 3-Oxotetradecanoyl-CoA (R03858, EC 2.3.1.16). Catalysed by acetyl-CoA acyltransferase: SDY_2543, fadA.
Step 9: Lauroyl-CoA => 2-trans-Dodecenoyl-CoA. Reaction R03857. No gene is listed for this step.
Step 10: 2-trans-Dodecenoyl-CoA <=> (S)-3-Hydroxydodecanoyl-CoA. (S)-3-Hydroxydodecanoyl-CoA <=> 2-trans-Dodecenoyl-CoA + H2O (R04170, EC 4.2.1.17). Catalysed by 3-hydroxyacyl-CoA dehydrogenase / enoyl-CoA hydratase / 3-hydroxybutyryl-CoA epimerase: SDY_2542; 3-hydroxyacyl-CoA dehydrogenase / enoyl-CoA hydratase / 3-hydroxybutyryl-CoA epimerase / enoyl-CoA isomerase: fadB.
Step 11: (S)-3-Hydroxydodecanoyl-CoA <=> 3-Oxododecanoyl-CoA. (S)-3-Hydroxydodecanoyl-CoA + NAD+ <=> 3-Oxododecanoyl-CoA + NADH + H+ (R04741, EC 1.1.1.35). Catalysed by 3-hydroxyacyl-CoA dehydrogenase / enoyl-CoA hydratase / 3-hydroxybutyryl-CoA epimerase: SDY_2542; 3-hydroxyacyl-CoA dehydrogenase / enoyl-CoA hydratase / 3-hydroxybutyryl-CoA epimerase / enoyl-CoA isomerase: fadB.
Step 12: 3-Oxododecanoyl-CoA <=> Decanoyl-CoA + Acetyl-CoA. Decanoyl-CoA + Acetyl-CoA <=> CoA + 3-Oxododecanoyl-CoA (R04742, EC 2.3.1.16). Catalysed by acetyl-CoA acyltransferase: SDY_2543, fadA.
Step 13: Decanoyl-CoA => trans-Dec-2-enoyl-CoA. Reaction R04754. No gene is listed for this step.
Step 14: trans-Dec-2-enoyl-CoA <=> (S)-Hydroxydecanoyl-CoA. (S)-Hydroxydecanoyl-CoA <=> trans-Dec-2-enoyl-CoA + H2O (R04744, EC 4.2.1.17). Catalysed by 3-hydroxyacyl-CoA dehydrogenase / enoyl-CoA hydratase / 3-hydroxybutyryl-CoA epimerase: SDY_2542; 3-hydroxyacyl-CoA dehydrogenase / enoyl-CoA hydratase / 3-hydroxybutyryl-CoA epimerase / enoyl-CoA isomerase: fadB.
Step 15: (S)-Hydroxydecanoyl-CoA <=> 3-Oxodecanoyl-CoA. Reaction R04743. No gene is listed for this step.
Step 16: 3-Oxodecanoyl-CoA <=> Octanoyl-CoA + Acetyl-CoA. Octanoyl-CoA + Acetyl-CoA <=> CoA + 3-Oxodecanoyl-CoA (R03778, EC 2.3.1.16). Catalysed by acetyl-CoA acyltransferase: SDY_2543, fadA.
Step 17: Octanoyl-CoA => trans-Oct-2-enoyl-CoA. Reaction R03777. No gene is listed for this step.
Step 18: trans-Oct-2-enoyl-CoA <=> (S)-3-Hydroxyoctanoyl-CoA. (S)-3-Hydroxyoctanoyl-CoA <=> trans-Oct-2-enoyl-CoA + H2O (R04746, EC 4.2.1.17). Catalysed by 3-hydroxyacyl-CoA dehydrogenase / enoyl-CoA hydratase / 3-hydroxybutyryl-CoA epimerase: SDY_2542; 3-hydroxyacyl-CoA dehydrogenase / enoyl-CoA hydratase / 3-hydroxybutyryl-CoA epimerase / enoyl-CoA isomerase: fadB.
Step 19: (S)-3-Hydroxyoctanoyl-CoA <=> 3-Oxooctanoyl-CoA. (S)-3-Hydroxyoctanoyl-CoA + NAD+ <=> 3-Oxooctanoyl-CoA + NADH + H+ (R04745, EC 1.1.1.35). Catalysed by 3-hydroxyacyl-CoA dehydrogenase / enoyl-CoA hydratase / 3-hydroxybutyryl-CoA epimerase: SDY_2542; 3-hydroxyacyl-CoA dehydrogenase / enoyl-CoA hydratase / 3-hydroxybutyryl-CoA epimerase / enoyl-CoA isomerase: fadB.
Step 20: 3-Oxooctanoyl-CoA <=> Hexanoyl-CoA + Acetyl-CoA. Hexanoyl-CoA + Acetyl-CoA <=> CoA + 3-Oxooctanoyl-CoA (R04747, EC 2.3.1.16). Catalysed by acetyl-CoA acyltransferase: SDY_2543, fadA.
Step 21: Hexanoyl-CoA => trans-Hex-2-enoyl-CoA. Reaction R04751. No gene is listed for this step.
Step 22: trans-Hex-2-enoyl-CoA <=> (S)-Hydroxyhexanoyl-CoA. (S)-Hydroxyhexanoyl-CoA <=> trans-Hex-2-enoyl-CoA + H2O (R04749, EC 4.2.1.17). Catalysed by 3-hydroxyacyl-CoA dehydrogenase / enoyl-CoA hydratase / 3-hydroxybutyryl-CoA epimerase: SDY_2542; 3-hydroxyacyl-CoA dehydrogenase / enoyl-CoA hydratase / 3-hydroxybutyryl-CoA epimerase / enoyl-CoA isomerase: fadB.
Step 23: (S)-Hydroxyhexanoyl-CoA <=> 3-Oxohexanoyl-CoA. (S)-Hydroxyhexanoyl-CoA + NAD+ <=> 3-Oxohexanoyl-CoA + NADH + H+ (R04748, EC 1.1.1.35). Catalysed by 3-hydroxyacyl-CoA dehydrogenase / enoyl-CoA hydratase / 3-hydroxybutyryl-CoA epimerase: SDY_2542; 3-hydroxyacyl-CoA dehydrogenase / enoyl-CoA hydratase / 3-hydroxybutyryl-CoA epimerase / enoyl-CoA isomerase: fadB.
Step 24: 3-Oxohexanoyl-CoA <=> Butanoyl-CoA + Acetyl-CoA. Acetyl-CoA + Butanoyl-CoA <=> CoA + 3-Oxohexanoyl-CoA (R01177, EC 2.3.1.16). Catalysed by acetyl-CoA acyltransferase: SDY_2543, fadA.
Step 25: Butanoyl-CoA <=> Crotonoyl-CoA. Reaction R01175. No gene is listed for this step.
Step 26: Crotonoyl-CoA <=> (S)-3-Hydroxybutanoyl-CoA. (S)-3-Hydroxybutanoyl-CoA <=> Crotonoyl-CoA + H2O (R03026, EC 4.2.1.17). Catalysed by 3-hydroxyacyl-CoA dehydrogenase / enoyl-CoA hydratase / 3-hydroxybutyryl-CoA epimerase: SDY_2542; 3-hydroxyacyl-CoA dehydrogenase / enoyl-CoA hydratase / 3-hydroxybutyryl-CoA epimerase / enoyl-CoA isomerase: fadB.
Step 27: (S)-3-Hydroxybutanoyl-CoA <=> Acetoacetyl-CoA. (S)-3-Hydroxybutanoyl-CoA + NAD+ <=> Acetoacetyl-CoA + NADH + H+ (R01975, EC 1.1.1.35). Catalysed by 3-hydroxyacyl-CoA dehydrogenase / enoyl-CoA hydratase / 3-hydroxybutyryl-CoA epimerase: SDY_2542; 3-hydroxyacyl-CoA dehydrogenase / enoyl-CoA hydratase / 3-hydroxybutyryl-CoA epimerase / enoyl-CoA isomerase: fadB.
Step 28: Acetoacetyl-CoA <=> Acetyl-CoA. 2 Acetyl-CoA <=> CoA + Acetoacetyl-CoA (R00238, EC 2.3.1.16). Catalysed by acetyl-CoA acyltransferase: SDY_2543, fadA.

Further reactions
Hexadecanoic acid => Palmitoyl-CoA. ATP + Hexadecanoic acid + CoA <=> AMP + Palmitoyl-CoA + Diphosphate (R01280, EC 6.2.1.3). Catalysed by long-chain-fatty-acid---CoA ligase: fadD (SDY_1709).
Hexadecanoyl-[acp] => 3-Oxostearoyl-[acp]. Hexadecanoyl-[acp] + Malonyl-[acyl-carrier protein] <=> 3-Oxostearoyl-[acp] + Acyl-carrier protein + CO2 (R07762, EC 2.3.1.179, 2.3.1.41). Catalysed by 3-oxoacyl-[acyl-carrier-protein] synthase I: fabB; 3-oxoacyl-[acyl-carrier-protein] synthase II: fabF, SDY_3629.
3-Oxostearoyl-[acp] => (3R)-3-Hydroxyoctadecanoyl-[acyl-carrier protein]. 3-Oxostearoyl-[acp] + NADPH + H+ <=> (3R)-3-Hydroxyoctadecanoyl-[acyl-carrier protein] + NADP+ (R07763, EC 1.1.1.100). Catalysed by 3-oxoacyl-[acyl-carrier protein] reductase: fabG.
(3R)-3-Hydroxyoctadecanoyl-[acyl-carrier protein] => (2E)-Octadecenoyl-[acp]. (3R)-3-Hydroxyoctadecanoyl-[acyl-carrier protein] <=> (2E)-Octadecenoyl-[acp] + H2O (R07764, EC 2.3.1.-, 4.2.1.-). Catalysed by 3-hydroxyacyl-[acyl-carrier-protein] dehydratase: fabZ.
(2E)-Octadecenoyl-[acp] => Octadecanoyl-[acyl-carrier protein]. (2E)-Octadecenoyl-[acp] + NADH + H+ <=> Octadecanoyl-[acyl-carrier protein] + NAD+ (R07765, EC 1.3.1.9). Catalysed by enoyl-[acyl-carrier protein] reductase I: fabI.

This pathway is Fatty acid metabolism - Shigella dysenteriae Sd197.
KEGG pathway sdy01212
Class: Pathway map

Modules complete in this genome
beta-Oxidation, acyl-CoA synthesis (M00086)
Fatty acid biosynthesis, initiation (M00082)
Fatty acid biosynthesis, elongation (M00083)
